Pseudomonas_SEED_model (SystemsBioinformatics/pub-data): Phenylpropanoid biosynthesis
Organism: Pseudomonas putida KT2440
5 reactions and 2 genes.
The model file names no subsystems; reactions are grouped by the subsystem or pathway that their identifiers have in BiGG, VMH, KEGG or MetaCyc, so a group may be only a fragment of its pathway.

1. sinapoyl aldehyde NAD oxidoreductase, EC 1.2.1.68
   H2O + NAD + Sinapaldehyde ⇌ 2 H+ + NADH + Sinapate  (cytosol_0)
   Genes: PP_0732
   Note: PROTEIN_ASSOCIATION:PP_0732

2. sinapoyl aldehyde NADP oxidoreductase, EC 1.2.1.68
   H2O + NADP + Sinapaldehyde ⇌ 2 H+ + NADPH + Sinapate  (cytosol_0)
   Genes: PP_0732
   Note: PROTEIN_ASSOCIATION:PP_0732

3. Coniferyl aldehyde NAD oxidoreductase, EC 1.2.1.68
   H2O + NAD + Ferulaldehyde ⇌ 2 H+ + NADH + Ferulate  (cytosol_0)
   Genes: PP_0732
   Note: PROTEIN_ASSOCIATION:PP_0732

4. Coniferyl aldehyde NADP oxidoreductase, EC 1.2.1.68
   H2O + NADP + Ferulaldehyde ⇌ 2 H+ + NADPH + Ferulate  (cytosol_0)
   Genes: PP_0732
   Note: PROTEIN_ASSOCIATION:PP_0732

5. Caffeoyl CoA quinate O 3 4 dihydroxycinnamoyltransferase, EC 2.3.1.133, 2.3.1.99, 3.1.2.-
   Caffeoyl-CoA + Quinate ⇌ CoA + Chlorogenate  (cytosol_0)
   Genes: PP_1202
   Note: PROTEIN_ASSOCIATION:PP_1202